Cardiolipin Biosynthesis CL(i-12:0/a-25:0/i-18:0/i-19:0) (SMP0050967, PW051875)

Organism: Homo sapiens
Category: Disease

Description
Cardiolipin (CL) is an important component of the inner mitochondrial membrane where it constitutes about 20% of the total lipid composition. It is essential for the optimal function of numerous enzymes that are involved in mitochondrial energy metabolism. (Wikipedia) Cardiolipin biosynthesis occurs mainly in the mitochondria, but there also exists an alternative synthesis route for CDP-diacylglycerol that takes place in the endoplasmic reticulum. This second route may supplement this pathway. All membrane-localized enzymes are coloured dark green in the image. First, dihydroxyacetone phosphate (or glycerone phosphate) from glycolysis is used by the cytosolic enzyme glycerol-3-phosphate dehydrogenase [NAD(+)] to synthesize sn-glycerol 3-phosphate. Second, the mitochondrial outer membrane enzyme glycerol-3-phosphate acyltransferase esterifies an acyl-group to the sn-1 position of sn-glycerol 3-phosphate to form 1-acyl-sn-glycerol 3-phosphate (lysophosphatidic acid or LPA). Third, the enzyme 1-acyl-sn-glycerol-3-phosphate acyltransferase converts LPA into phosphatidic acid (PA or 1,2-diacyl-sn-glycerol 3-phosphate) by esterifying an acyl-group to the sn-2 position of the glycerol backbone. PA is then transferred to the inner mitochondrial membrane to continue cardiolipin synthesis. Fourth, magnesium-dependent phosphatidate cytidylyltransferase catalyzes the conversion of PA into CDP-diacylglycerol. Fifth, CDP-diacylglycerol--glycerol-3-phosphate 3-phosphatidyltransferase synthesizes phosphatidylglycerophosphate (PGP). Sixth, phosphatidylglycerophosphatase and protein-tyrosine phosphatase dephosphorylates PGP to form phosphatidylglycerol (PG). Last, cardiolipin synthase catalyzes the synthesis of cardiolipin by transferring a phosphatidyl group from a second CDP-diacylglycerol to PG. It requires a divalent metal cation cofactor. Newly synthesized cardiolipins undergo remodeling, a process carried out by the enzyme tafazzin. A mutated tafazzin gene disrupts this post-synthetic remodeling and causes Barth syndrome (BTHS), an X-linked human disease (PMID: 16973164). BTHS patients seem to lack acyl specificity and consequently, many potential cardiolipin species can exist (PMID: 16226238).

Reactions and transport
1. NADH + Dihydroxyacetone phosphate + Hydrogen Ion => NAD + Glycerol 3-phosphate; catalyst: Glycerol-3-phosphate dehydrogenase [NAD(+)], cytoplasmic (GPD1)
2. Isododecanoyl-CoA + Glycerol 3-phosphate => Coenzyme A + LPA(i-12:0/0:0); catalyst: Glycerol-3-phosphate acyltransferase 1, mitochondrial (GPAM)
3. LPA(i-12:0/0:0) + Anteisopentacosanoyl-CoA => Coenzyme A + PA(i-12:0/a-25:0); catalyst: 1-acyl-sn-glycerol-3-phosphate acyltransferase epsilon (AGPAT5)
4. PA(i-12:0/a-25:0) + Cytidine triphosphate => CDP-DG(i-12:0/a-25:0) + Pyrophosphate; catalyst: Phosphatidate cytidylyltransferase 2 (CDS2); EC 2.7.7.41
5. CDP-DG(i-12:0/a-25:0) + Glycerol 3-phosphate => Cytidine monophosphate + PGP(i-12:0/a-25:0); catalyst: CDP-diacylglycerol--glycerol-3-phosphate 3-phosphatidyltransferase, mitochondrial (PGS1); EC 2.7.8.5
6. Water + PGP(i-12:0/a-25:0) => PG(i-12:0/a-25:0) + Phosphate; catalyst: Phosphatidylglycerophosphatase and protein-tyrosine phosphatase 1 (PTPMT1)
7. PG(i-12:0/a-25:0) + CDP-DG(i-18:0/i-19:0) => Cytidine monophosphate + CL(i-12:0/a-25:0/i-18:0/i-19:0); catalyst: Cardiolipin synthase (CRLS1)

Linked pathways
Glycolysis via Dihydroxyacetone phosphate

Proteins
Phosphatidate cytidylyltransferase 2 (CDS2, O95674); Cardiolipin synthase (CRLS1, Q9UJA2); CDP-diacylglycerol--glycerol-3-phosphate 3-phosphatidyltransferase, mitochondrial (PGS1, Q32NB8); Glycerol-3-phosphate acyltransferase 1, mitochondrial (GPAM, Q9HCL2); Glycerol-3-phosphate dehydrogenase [NAD(+)], cytoplasmic (GPD1, P21695); Phosphatidylglycerophosphatase and protein-tyrosine phosphatase 1 (PTPMT1, Q8WUK0); 1-acyl-sn-glycerol-3-phosphate acyltransferase epsilon (AGPAT5, Q9NUQ2)

Metabolites
Anteisopentacosanoyl-CoA; CDP-DG(i-12:0/a-25:0); CDP-DG(i-18:0/i-19:0); CL(i-12:0/a-25:0/i-18:0/i-19:0); Coenzyme A; Cytidine monophosphate; Cytidine triphosphate; Dihydroxyacetone phosphate; Glycerol 3-phosphate; Hydrogen Ion; Isododecanoyl-CoA; LPA(i-12:0/0:0); NAD; NADH; PA(i-12:0/a-25:0); PG(i-12:0/a-25:0); PGP(i-12:0/a-25:0); Phosphate; Pyrophosphate; Water

References
PMID 16678169, PMID 21173190, PMID 22409430, PMID 18238778, PMID 16460752, PMID 24549054, PMID 7772607, PMID 14702039, PMID 17974005